SRR9205971.asm1 (Gibbons-Lab/2021_microbiome_course_data): Glycolysis / Gluconeogenesis
Organism: an organism or community that the file does not name
29 reactions and 36 genes.
The model file names no subsystems; reactions are grouped by the subsystem or pathway that their identifiers have in BiGG, VMH, KEGG or MetaCyc, so a group may be only a fragment of its pathway.

1. Alcohol dehydrogenase (ethanol, NADP), EC 1.1.1.1, 1.1.1.184, 1.1.1.2, 1.1.1.21, 1.1.1.71
   Ethanol + NADP+ <-> Acetaldehyde + H+ + NADPH  (cytosol)
   Genes: k141_1_54

2. Enolase, EC 4.2.1.11
   D-Glycerate 2-phosphate <-> H2O + Phosphoenolpyruvate  (cytosol)
   Genes: k141_29_39

3. Pyruvate kinase, EC 2.7.1.40
   ADP + H+ + Phosphoenolpyruvate -> ATP + Pyruvate  (cytosol)
   Genes: k141_12_57 or k141_14_22

4. L-lactate dehydrogenase, EC 1.1.1.27
   L-Lactate + NAD+ <-> H+ + NADH + Pyruvate  (cytosol)
   Genes: k141_29_60

5. Pyruvate dehydrogenase, EC 1.2.1.51, 1.2.4.1, 1.8.1.4, 2.3.1.12
   CoA + NAD+ + Pyruvate -> Acetyl-CoA + CO2 + NADH  (cytosol)
   Genes: k141_3_1 or k141_64_172

6. Pyruvate-ferredoxin oxidoreductase, EC 1.2.7.1, 1.2.7.11
   CoA + 2 Oxidized ferredoxin + Pyruvate -> Acetyl-CoA + CO2 + 2 Reduced ferredoxin + H+  (cytosol)
   Genes: k141_12_28 or (k141_12_28 and k141_64_154 and k141_64_155 and k141_64_156)

7. Phosphoenolpyruvate synthase, EC 2.7.9.2
   ATP + H2O + Pyruvate -> AMP + 2 H+ + Phosphoenolpyruvate + Phosphate  (cytosol)
   Genes: k141_69_50

8. Glucose-1-phosphatase, EC 3.1.3.10
   D-Glucose 1-phosphate + H2O -> D-Glucose + Phosphate  (cytosol)
   Genes: k141_33_20

9. Aldose 1-epimerase (glucose)
   D-Glucose (glc__bD_c) <-> D-Glucose (glc__D_c)  (cytosol)
   Genes: k141_39_22

10. Hexokinase (D-glucose:ATP), EC 2.7.1.1, 2.7.1.2
   ATP + D-Glucose -> ADP + D-Glucose 6-phosphate + H+  (cytosol)
   Genes: k141_73_82 or k141_74_38

11. Glucose-6-phosphate phosphatase, EC 3.1.3.58, 3.1.3.9
   D-Glucose 6-phosphate + H2O -> D-Glucose + Phosphate  (cytosol)
   Genes: k141_33_20

12. Glucose-6-phosphate isomerase, EC 5.3.1.9
   D-Glucose 6-phosphate <-> D-Fructose 6-phosphate  (cytosol)
   Genes: k141_1_188

13. Fructose 6-phosphate aldolase, EC 4.1.2
   D-Fructose 6-phosphate <-> Dihydroxyacetone + Glyceraldehyde 3-phosphate  (cytosol)
   Genes: k141_11_1

14. Fructose-bisphosphate aldolase, EC 4.1.2.13
   D-Fructose 1,6-bisphosphate <-> Dihydroxyacetone phosphate + Glyceraldehyde 3-phosphate  (cytosol)
   Genes: k141_64_118 or k141_74_213

15. Triose-phosphate isomerase, EC 5.3.1.1
   Dihydroxyacetone phosphate <-> Glyceraldehyde 3-phosphate  (cytosol)
   Genes: k141_32_92 or k141_40_112

16. Glyceraldehyde-3-phosphate dehydrogenase, EC 1.2.1.12, 1.2.1.59
   Glyceraldehyde 3-phosphate + NAD+ + Phosphate <-> 3-Phospho-D-glyceroyl phosphate + H+ + NADH  (cytosol)
   Genes: k141_35_29

17. Phosphoglycerate kinase, EC 2.7.2.3
   3-Phospho-D-glycerate + ATP <-> 3-Phospho-D-glyceroyl phosphate + ADP  (cytosol)
   Genes: k141_40_112

18. Glucose 6 phosphate isomerase, EC 5.3.1.9
   Beta D glucose 6 phosphate <-> D-Fructose 6-phosphate  (cytosol)
   Genes: k141_1_188

19. Phosphofructokinase, EC 2.7.1.11
   ATP + D-Fructose 6-phosphate -> ADP + D-Fructose 1,6-bisphosphate + H+  (cytosol)
   Genes: k141_1_85 or k141_65_39 or (k141_1_85 and k141_65_39)

20. Fructose-bisphosphatase, EC 3.1.3.11
   D-Fructose 1,6-bisphosphate + H2O -> D-Fructose 6-phosphate + Phosphate  (cytosol)
   Genes: k141_12_34

21. Glucose-6-phosphateisomerase,glycosome
   Alpha-D-glucose 6 phosphate <-> D-Fructose 6-phosphate  (cytosol)
   Genes: k141_1_188

22. Phosphofructokinase (ppi-dependent, EC 2.7.1.90
   D-Fructose 1,6-bisphosphate + H+ + Phosphate -> D-Fructose 6-phosphate + Diphosphate  (cytosol)
   Genes: k141_65_39

23. Glucose-1-phosphatase, EC 3.1.3.10
   D-Glucose 1-phosphate + H2O -> D-Glucose + Phosphate  (periplasm)
   Genes: k141_70_4

24. Glycine-cleavage complex, EC 1.8.1.4
   Dihydrolipolprotein H2S2X + NAD+ -> H+ + Lipoylprotein S2X + NADH  (cytosol)
   Genes: k141_3_1 or k141_64_172 or (k141_3_1 and k141_64_172) or (k141_29_61 and k141_64_172 and k141_74_262)

25. Phosphoenolpyruvate carboxykinase (GTP), EC 4.1.1.32
   GTP + Oxaloacetate -> CO2 + GDP + Phosphoenolpyruvate  (cytosol)
   Genes: k141_74_74

26. Phosphoglucomutase, EC 5.4.2.2, 5.4.2.5
   D-Glucose 1-phosphate <-> Alpha-D-glucose 6 phosphate  (cytosol)
   Genes: k141_64_188

27. Phosphoglycerate mutase, EC 5.4.2.1, 5.4.2.11, 5.4.2.12
   D-Glycerate 2-phosphate <-> 3-Phospho-D-glycerate  (cytosol)
   Genes: k141_33_61 or k141_64_116

28. 1,4-alpha-glucan branching enzyme (glycogen -> bglycogen), EC 2.4.1.18
   Glycogen C6H10O5 -> Branching glycogen  (cytosol)
   Genes: k141_13_24 or k141_49_23

29. Glycogen debranching enzyme (bglycogen -> glycogen), EC 2.4.1.18
   Branching glycogen -> Glycogen C6H10O5  (cytosol)
   Genes: k141_32_120

Genes: k141_1_54, k141_29_39, k141_11_1, k141_64_118, k141_74_213, k141_12_34, k141_33_20, k141_70_4, k141_1_188, k141_39_22, k141_35_29, k141_3_1, k141_64_172, k141_29_61, k141_74_262, k141_13_24, k141_49_23, k141_32_120, k141_73_82, k141_74_38, k141_29_60, k141_74_74, k141_1_85, k141_65_39, k141_64_188, k141_40_112, k141_33_61, k141_64_116, k141_12_28, k141_64_154, k141_64_155, k141_64_156, k141_69_50, k141_12_57, k141_14_22, k141_32_92